ec042 (PaulineGHG/aucomana): hypoglycin biosynthesis
Organism: an organism or community that the file does not name
4 reactions and 6 genes.

1. threonine dehydratase biosynthetic (threonine deaminase) (RXN-15122)
   L-threonine -> (2Z)-2-aminobut-2-enoate + H2O + H+  (cytosol)
   Genes: (EC042_3404) or (EC042_3409) or (EC042_4150) or (EC042_1979) or (EC042_2995)

2. RXN-15121
   (2Z)-2-aminobut-2-enoate -> 2-iminobutanoate  (cytosol)

3. RXN-15123
   2-iminobutanoate + H2O + H+ -> 2-oxobutanoate + ammonium  (cytosol)

4. gamma-glutamyltranspeptidase (RXN-9157)
   glutathione + hypoglycin A -> hypoglycin B + L-cysteinylglycine  (cytosol)
   Genes: EC042_3708